glycolysis I (from glucose 6-phosphate) in an organism or community that the file does not name
Subsystem of GCA_900200035.1 (dienerlab/2026_strain_course), a genome-scale metabolic model of an organism or community that the file does not name. It holds 44 reactions and 22 genes.

1. 2-phospho-D-glycerate hydro-lyase (phosphoenolpyruvate-forming) (rxn00459_c0), EC 4.2.1.11
   2-Phospho-D-glycerate <=> H2O + Phosphoenolpyruvate  (cytosol)
   Genes: FZTC01000012_1_219

2. ATP:pyruvate 2-O-phosphotransferase (rxn00148_c0), EC 2.7.1.40
   H+ + ADP + Phosphoenolpyruvate => Pyruvate + ATP  (cytosol)
   Genes: FZTC01000019_1_733 or FZTC01000020_1_158

3. ATP:pyruvate,water phosphotransferase (rxn00147_c0), EC 2.7.9.2
   H2O + Pyruvate + ATP => Phosphate + 3 H+ + AMP + Phosphoenolpyruvate  (cytosol)
   Genes: FZTC01000019_1_753

4. GTP:pyruvate 2-O-phosphotransferase (rxn00304_c0), EC 2.7.1.40
   H+ + Phosphoenolpyruvate + GDP => Pyruvate + GTP  (cytosol)
   Genes: FZTC01000019_1_733 or FZTC01000020_1_158

5. CTP:pyruvate 2-O-phosphotransferase (rxn00411_c0), EC 2.7.1.40
   H+ + Phosphoenolpyruvate + CDP => Pyruvate + CTP  (cytosol)
   Genes: FZTC01000019_1_733 or FZTC01000020_1_158

6. CTP:D-fructose-6-phosphate 1-phosphotransferase (rxn00554_c0), EC 2.7.1.11
   CTP + D-fructose-6-phosphate => H+ + CDP + D-fructose-1,6-bisphosphate  (cytosol)
   Genes: FZTC01000006_1_61 or FZTC01000019_1_772

7. D-Fructose-1,6-bisphosphate 1-phosphohydrolase (rxn00549_c0), EC 3.1.3.11
   H2O + D-fructose-1,6-bisphosphate => Phosphate + D-fructose-6-phosphate  (cytosol)
   Genes: FZTC01000010_1_83 or FZTC01000015_1_157 or FZTC01000015_1_709 or FZTC01000053_1_89

8. ATP:D-fructose-6-phosphate 1-phosphotransferase (rxn00545_c0), EC 2.7.1.11
   ATP + D-fructose-6-phosphate => H+ + ADP + D-fructose-1,6-bisphosphate  (cytosol)
   Genes: FZTC01000006_1_61 or FZTC01000019_1_772

9. D-fructose-1,6-bisphosphate D-glyceraldehyde-3-phosphate-lyase (glycerone-phosphate-forming) (rxn00786_c0), EC 4.1.2.13
   D-fructose-1,6-bisphosphate <=> Glycerone-phosphate + Glyceraldehyde3-phosphate  (cytosol)
   Genes: FZTC01000022_1_44 or FZTC01000034_1_82 or FZTC01000045_1_9

10. D-glyceraldehyde-3-phosphate aldose-ketose-isomerase (rxn00747_c0), EC 5.3.1.1
   Glyceraldehyde3-phosphate <=> Glycerone-phosphate  (cytosol)
   Genes: FZTC01000053_1_93

11. Sedoheptulose 1,7-bisphosphate D-glyceraldehyde-3-phosphate-lyase (rxn01334_c0), EC 4.1.2.13
   Sedoheptulose 1,7-bisphosphate <=> Glycerone-phosphate + D-Erythrose4-phosphate  (cytosol)
   Genes: FZTC01000022_1_44 or FZTC01000034_1_82 or FZTC01000045_1_9

12. D-Fructose 1-phosphate D-glyceraldehyde-3-phosphate-lyase (rxn01870_c0), EC 4.1.2.13
   D-fructose-1-phosphate <=> Glycerone-phosphate + D-Glyceraldehyde  (cytosol)
   Genes: FZTC01000022_1_44 or FZTC01000034_1_82 or FZTC01000045_1_9

13. beta-D-fructose-1,6-bisphosphate D-glyceraldehyde-3-phosphate-lyase (glycerone-phosphate-forming) (rxn15116_c0), EC 4.1.2.13
   1,6-di-O-phosphonato-beta-D-fructofuranose <=> Glycerone-phosphate + Glyceraldehyde3-phosphate  (cytosol)
   Genes: FZTC01000022_1_44 or FZTC01000034_1_82 or FZTC01000045_1_9

14. D-Glyceraldehyde-3-phosphate:NAD+ oxidoreductase(phosphorylating) (rxn00781_c0), EC 1.2.1.12
   Phosphate + NAD + Glyceraldehyde3-phosphate <=> H+ + NADH + 1,3-Bisphospho-D-glycerate  (cytosol)
   Genes: FZTC01000017_1_271 or FZTC01000019_1_122 or FZTC01000019_1_75 or FZTC01000034_1_84

15. ATP:3-phospho-D-glycerate 1-phosphotransferase (rxn01100_c0), EC 2.7.2.3
   ATP + 3-Phosphoglycerate <=> ADP + 1,3-Bisphospho-D-glycerate  (cytosol)
   Genes: FZTC01000034_1_83

16. 3-phospho-D-glycerate 1,2-phosphomutase (rxn01216_c0), EC 5.4.2.11
   H+ + 1,3-Bisphospho-D-glycerate => DPG  (cytosol)
   Genes: FZTC01000015_1_698

17. 2,3-bisphospho-D-glycerate 2-phosphohydrolase (rxn01104_c0), EC 5.4.2.11
   H2O + DPG => Phosphate + 2 H+ + 3-Phosphoglycerate  (cytosol)
   Genes: FZTC01000015_1_698

18. 2-Phospho-D-glycerate 2,3-phosphomutase (rxn01106_c0), EC 5.4.2.12
   2-Phospho-D-glycerate <=> 3-Phosphoglycerate  (cytosol)
   Genes: FZTC01000015_1_698 or FZTC01000053_1_47

19. UTP:D-fructose-6-phosphate 1-phosphotransferase (rxn00556_c0), EC 2.7.1.11
   UTP + D-fructose-6-phosphate => H+ + UDP + D-fructose-1,6-bisphosphate  (cytosol)
   Genes: FZTC01000006_1_61 or FZTC01000019_1_772

20. ITP:D-fructose-6-phosphate 1-phosphotransferase (rxn00557_c0), EC 2.7.1.11
   ITP + D-fructose-6-phosphate => H+ + IDP + D-fructose-1,6-bisphosphate  (cytosol)
   Genes: FZTC01000006_1_61 or FZTC01000019_1_772

21. ITP:pyruvate 2-O-phosphotransferase (rxn00517_c0), EC 2.7.1.40
   H+ + Phosphoenolpyruvate + IDP => Pyruvate + ITP  (cytosol)
   Genes: FZTC01000019_1_733 or FZTC01000020_1_158

22. ITP:Sedoheptulose 7-phosphate 1-phosphotransferase (rxn01348_c0), EC 2.7.1.11
   ITP + Sedoheptulose7-phosphate => H+ + IDP + Sedoheptulose 1,7-bisphosphate  (cytosol)
   Genes: FZTC01000006_1_61 or FZTC01000019_1_772

23. ITP:D-Tagatose 6-phosphate 1-phosphotransferase (rxn02317_c0), EC 2.7.1.11
   ITP + D-Tagatose 6-phosphate => H+ + IDP + D-Tagatose 1,6-biphosphate  (cytosol)
   Genes: FZTC01000006_1_61 or FZTC01000019_1_772

24. ITP:D-fructose-6-phosphate 1-phosphotransferase (rxn15066_c0), EC 2.7.1.11
   ITP + 6-O-phosphonato-beta-D-fructofuranose => H+ + IDP + 1,6-di-O-phosphonato-beta-D-fructofuranose  (cytosol)
   Genes: FZTC01000006_1_61 or FZTC01000019_1_772

25. beta-D-Fructose 1,6-bisphosphate 1-phosphohydrolase (rxn15494_c0), EC 3.1.3.11
   H2O + 1,6-di-O-phosphonato-beta-D-fructofuranose => Phosphate + 6-O-phosphonato-beta-D-fructofuranose  (cytosol)
   Genes: FZTC01000010_1_83 or FZTC01000015_1_157 or FZTC01000015_1_709 or FZTC01000053_1_89

26. CTP:D-fructose-6-phosphate 1-phosphotransferase (rxn15063_c0), EC 2.7.1.11
   CTP + 6-O-phosphonato-beta-D-fructofuranose => H+ + CDP + 1,6-di-O-phosphonato-beta-D-fructofuranose  (cytosol)
   Genes: FZTC01000006_1_61 or FZTC01000019_1_772

27. Fructose-bisphosphatase (rxn33589_c0), EC 3.1.3.11
   H2O + 1,6-di-O-phosphonato-beta-D-fructofuranose => Phosphate + D-fructose-6-phosphate  (cytosol)
   Genes: FZTC01000010_1_83 or FZTC01000015_1_157 or FZTC01000015_1_709 or FZTC01000053_1_89

28. D-glucose-6-phosphate aldose-ketose-isomerase (rxn00558_c0), EC 5.3.1.9
   D-glucose-6-phosphate <=> D-fructose-6-phosphate  (cytosol)
   Genes: FZTC01000009_1_30

29. beta-D-Glucose 6-phosphate ketol-isomerase (rxn02380_c0), EC 5.3.1.9
   beta-D-Glucose 6-phosphate <=> D-fructose-6-phosphate  (cytosol)
   Genes: FZTC01000009_1_30

30. UTP:D-fructose-6-phosphate 1-phosphotransferase (rxn15065_c0), EC 2.7.1.11
   UTP + 6-O-phosphonato-beta-D-fructofuranose => H+ + UDP + 1,6-di-O-phosphonato-beta-D-fructofuranose  (cytosol)
   Genes: FZTC01000006_1_61 or FZTC01000019_1_772

31. alpha-D-Glucose 6-phosphate ketol-isomerase (rxn15364_c0), EC 5.3.1.9
   6-O-phosphonato-alpha-D-glucopyranose <=> 6-O-phosphonato-beta-D-fructofuranose  (cytosol)
   Genes: FZTC01000009_1_30

32. ATP:D-fructose-6-phosphate 1-phosphotransferase (rxn15493_c0), EC 2.7.1.11
   ATP + 6-O-phosphonato-beta-D-fructofuranose => H+ + ADP + 1,6-di-O-phosphonato-beta-D-fructofuranose  (cytosol)
   Genes: FZTC01000006_1_61 or FZTC01000019_1_772

33. CTP:Sedoheptulose 7-phosphate 1-phosphotransferase (rxn01346_c0), EC 2.7.1.11
   CTP + Sedoheptulose7-phosphate => H+ + CDP + Sedoheptulose 1,7-bisphosphate  (cytosol)
   Genes: FZTC01000006_1_61 or FZTC01000019_1_772

34. CTP:D-Tagatose 6-phosphate 1-phosphotransferase (rxn02315_c0), EC 2.7.1.11
   CTP + D-Tagatose 6-phosphate => H+ + CDP + D-Tagatose 1,6-biphosphate  (cytosol)
   Genes: FZTC01000006_1_61 or FZTC01000019_1_772

35. UTP:pyruvate 2-O-phosphotransferase (rxn00460_c0), EC 2.7.1.40
   H+ + UDP + Phosphoenolpyruvate => Pyruvate + UTP  (cytosol)
   Genes: FZTC01000019_1_733 or FZTC01000020_1_158

36. UTP:Sedoheptulose 7-phosphate 1-phosphotransferase (rxn01347_c0), EC 2.7.1.11
   UTP + Sedoheptulose7-phosphate => H+ + UDP + Sedoheptulose 1,7-bisphosphate  (cytosol)
   Genes: FZTC01000006_1_61 or FZTC01000019_1_772

37. UTP:D-Tagatose 6-phosphate 1-phosphotransferase (rxn02316_c0), EC 2.7.1.11
   UTP + D-Tagatose 6-phosphate => H+ + UDP + D-Tagatose 1,6-biphosphate  (cytosol)
   Genes: FZTC01000006_1_61 or FZTC01000019_1_772

38. dATP:pyruvate 2-O-phosphotransferase (rxn00840_c0), EC 2.7.1.40
   H+ + Phosphoenolpyruvate + dADP => Pyruvate + dATP  (cytosol)
   Genes: FZTC01000019_1_733 or FZTC01000020_1_158

39. dGTP:pyruvate 2-O-phosphotransferase (rxn01354_c0), EC 2.7.1.40
   H+ + Phosphoenolpyruvate + dGDP => Pyruvate + dGTP  (cytosol)
   Genes: FZTC01000019_1_733 or FZTC01000020_1_158

40. NTP:pyruvate O2-phosphotransferase (rxn01667_c0), EC 2.7.1.40
   H+ + Phosphoenolpyruvate + NDP => Pyruvate + NTP  (cytosol)
   Genes: FZTC01000019_1_733 or FZTC01000020_1_158

41. ATP:Sedoheptulose 7-phosphate 1-phosphotransferase (rxn01343_c0), EC 2.7.1.11
   ATP + Sedoheptulose7-phosphate => H+ + ADP + Sedoheptulose 1,7-bisphosphate  (cytosol)
   Genes: FZTC01000006_1_61 or FZTC01000019_1_772

42. alpha-D-Glucose 6-phosphate ketol-isomerase (rxn01977_c0), EC 5.3.1.9
   D-glucose-6-phosphate <=> beta-D-Glucose 6-phosphate  (cytosol)
   Genes: FZTC01000009_1_30

43. ATP:D-tagatose-6-phosphate 1-phosphotransferase (rxn02314_c0), EC 2.7.1.11
   ATP + D-Tagatose 6-phosphate => H+ + ADP + D-Tagatose 1,6-biphosphate  (cytosol)
   Genes: FZTC01000006_1_61 or FZTC01000019_1_772

44. 3-Phospho-D-erythronate hydro-lyase (rxn02936_c0), EC 4.2.1.11
   3-Phospho-D-erythronate <=> H2O + Phosphoenol-4-deoxy-3-tetrulosonate  (cytosol)
   Genes: FZTC01000012_1_219